One subsystem of Path2Models BMID000000141120, a genome-scale metabolic model of Roseobacter litoralis (strain ATCC 49566 / DSM 6996 / JCM 21268 / NBRC 15278 / OCh 149): 1 reaction.
The model assigns no subsystems; reactions are grouped by the KEGG pathway of their KEGG reaction, so a group may be only a fragment of its pathway. Arrows are two-way because the pipeline did not curate directions.

- H(+) + (2E,6E)-farnesal + NADPH <=> (2E,6E)-farnesol + NADP(+) in the intracellular. 2-trans,6-trans-farnesol:NADP+ 1-oxidoreductase (EC 1.1.1.216), no gene assigned.

Subsystem: Sesquiterpenoid and triterpenoid biosynthesis